Glycerolipid metabolism in Microbacterium testaceum StLB037
Subsystem of KBase model GCF_000202635.1, a genome-scale metabolic model of Microbacterium testaceum StLB037. It holds 4 reactions and 10 genes.
The model file names no subsystems; reactions are grouped by the subsystem or pathway that their identifiers have in BiGG, VMH, KEGG or MetaCyc, so a group may be only a fragment of its pathway.

- ATP + Glycerol ⇌ ADP + H+ + Glycerol-3-phosphate in the cytosol. ATP:glycerol 3-phosphotransferase (EC 2.7.1.30), encoded by MTES_RS01955.
- NAD + Glycerol ⇌ NADH + H+ + D-Glyceraldehyde in the cytosol. Glycerol:NAD+ oxidoreductase (EC 1.1.1.-, 1.1.1.1, 1.1.1.21), encoded by MTES_RS10280 and MTES_RS08040 and MTES_RS07455.
- H2O + NAD + D-Glyceraldehyde → NADH + 2 H+ + Glycerate in the cytosol. D-Glyceraldehyde:NAD+ oxidoreductase (EC 1.2.1.3), encoded by MTES_RS00895 and MTES_RS05690 and MTES_RS07470 and MTES_RS12660 and MTES_RS03275.
- ATP + Glycerone ⇌ ADP + H+ + Glycerone-phosphate in the cytosol. ATP:glycerone phosphotransferase (EC 2.7.1.29), encoded by MTES_RS09855.